Phosphotransferase system (PTS) - Streptococcus suis S735 (serotype 2)
KEGG pathway sup02060
Organism: Streptococcus suis S735 (serotype 2) (Prokaryotes > Bacteria > Bacilli > Streptococcus)
Genes are placed on KEGG's reference pathway by orthology. The organism may not use every step.
Class: Environmental Information Processing > Membrane transport

[Interactions and regulation (reference wiring, genes placed by orthology)]
  YYK_04945 [ptsI] activates YYK_04950 [ptsH] by phosphorylation.
  YYK_04950 [ptsH] activates YYK_05880 [ptsG], YYK_08295 [scrA]/YYK_07760 [scrA], YYK_06295 [bglF], YYK_01005 [treB], the complex of YYK_04225 [lacE] + YYK_04230 [lacF], the complex of YYK_00900 [celB]/YYK_03165 [celB]/YYK_08950 [celB] + YYK_03160 [celA]/YYK_08965 [celA] + YYK_03155 [celC]/YYK_08960 [celC], the complex of YYK_01945 [manZ]/YYK_07600 [manZ] + YYK_01940 [manY]/YYK_07595 [manY] + YYK_01950 [manXa]/YYK_07590 [manX]/YYK_01935 [manX], the complex of YYK_05025 [agaV] + YYK_05015 [agaE] + YYK_05020 [agaW] + YYK_05035 [agaF], YYK_05035 [agaF] and the complex of ulaA/YYK_08915 [ulaA] + YYK_08905 [ulaC] + YYK_00810 [ulaB]/YYK_08910 [ulaB] by phosphorylation.
  YYK_05880 [ptsG] is linked to D-Glucose 6-phosphate (relation type not given).
  The complex of YYK_01945 [manZ]/YYK_07600 [manZ] + YYK_01940 [manY]/YYK_07595 [manY] + YYK_01950 [manXa]/YYK_07590 [manX]/YYK_01935 [manX] is linked to D-Mannose 6-phosphate (relation type not given).
  YYK_06295 [bglF] is linked to Arbutin 6-phosphate/Salicin 6-phosphate (relation type not given).
  YYK_08295 [scrA]/YYK_07760 [scrA] is linked to Sucrose 6-phosphate (relation type not given).
  YYK_05035 [agaF] is linked to D-Galactosamine 6-phosphate (relation type not given).
  The complex of YYK_05025 [agaV] + YYK_05015 [agaE] + YYK_05020 [agaW] + YYK_05035 [agaF] is linked to N-Acetyl-D-galactosamine 6-phosphate (relation type not given).
  YYK_01005 [treB] is linked to alpha,alpha'-Trehalose 6-phosphate (relation type not given).
  The complex of YYK_04225 [lacE] + YYK_04230 [lacF] is linked to Lactose 6'-phosphate (relation type not given).
  The complex of ulaA/YYK_08915 [ulaA] + YYK_08905 [ulaC] + YYK_00810 [ulaB]/YYK_08910 [ulaB] is linked to L-Ascorbate 6-phosphate (relation type not given).
  The complex of YYK_00900 [celB]/YYK_03165 [celB]/YYK_08950 [celB] + YYK_03160 [celA]/YYK_08965 [celA] + YYK_03155 [celC]/YYK_08960 [celC] is linked to N,N'-Diacetylchitobiose 6'-phosphate/6-Phospho-beta-D-glucosyl-(1,4)-D-glucose (relation type not given).
  YYK_04950 [ptsH] activates YYK_03675 [fruA] by phosphorylation.
  D-Glucose is linked to YYK_05880 [ptsG] (relation type not given).
  D-Mannose is linked to the complex of YYK_01945 [manZ]/YYK_07600 [manZ] + YYK_01940 [manY]/YYK_07595 [manY] + YYK_01950 [manXa]/YYK_07590 [manX]/YYK_01935 [manX] (relation type not given).
  YYK_03670 [fruK] is linked to beta-D-Fructose 1,6-bisphosphate (relation type not given).
  Sucrose is linked to YYK_08295 [scrA]/YYK_07760 [scrA] (relation type not given).
  Arbutin/Salicin is linked to YYK_06295 [bglF] (relation type not given).
  N-Acetyl-D-galactosamine is linked to the complex of YYK_05025 [agaV] + YYK_05015 [agaE] + YYK_05020 [agaW] + YYK_05035 [agaF] (relation type not given).
  D-Galactosamine is linked to YYK_05035 [agaF] (relation type not given).
  alpha,alpha-Trehalose is linked to YYK_01005 [treB] (relation type not given).
  Lactose is linked to the complex of YYK_04225 [lacE] + YYK_04230 [lacF] (relation type not given).
  Ascorbate is linked to the complex of ulaA/YYK_08915 [ulaA] + YYK_08905 [ulaC] + YYK_00810 [ulaB]/YYK_08910 [ulaB] (relation type not given).
  Cellobiose/Chitobiose is linked to the complex of YYK_00900 [celB]/YYK_03165 [celB]/YYK_08950 [celB] + YYK_03160 [celA]/YYK_08965 [celA] + YYK_03155 [celC]/YYK_08960 [celC] (relation type not given).

[Genes]
  YYK_04945: phosphoenolpyruvate-protein phosphotransferase [K08483; EC 2.7.3.9]
  YYK_04950: phosphocarrier protein HPr [K02784]
  YYK_05880: PTS system glucose-specific transporter subunits IICB [K02779; EC 2.7.1.199]
  YYK_01695: PTS system glucose/maltose-specific transporter subunit IIBCA [K20108; EC 2.7.1.208]
  YYK_08295: sugar phosphotransferase system (PTS), IIBC component [K02810; EC 2.7.1.211]
  YYK_07760: phosphotransferase system IIC component, glucose/maltose/N-acetylglucosamine-specific [K02810; EC 2.7.1.211]
  YYK_06295: phosphotransferase system IIC component, glucose/maltose/N-acetylglucosamine-specific [K02757; EC 2.7.1.-]
  YYK_01005: PTS system trehalose-specific transporter subunits IIBCA [K02819; EC 2.7.1.201]
  YYK_04230: PTS system lactose-specific transporter subunit IIA [K02786; EC 2.7.1.207]
  YYK_04225: PTS system lactose-specific transporter subunits IICB [K02788; EC 2.7.1.207]
  YYK_03155: PTS system cellobiose-specific transporter subunit IIA [K02759; EC 2.7.1.196, 2.7.1.205]
  YYK_08960: PTS system cellobiose-specific transporter subunit IIA [K02759; EC 2.7.1.196, 2.7.1.205]
  YYK_03160: PTS system cellobiose-specific transporter subunit IIB [K02760; EC 2.7.1.196, 2.7.1.205]
  YYK_08965: PTS system cellobiose-specific transporter subunit IIB [K02760; EC 2.7.1.196, 2.7.1.205]
  YYK_00900: PTS lactose/cellobiose IIC component [K02761]
  YYK_03165: PTS system cellobiose-specific transporter subunit IIC [K02761]
  YYK_08950: PTS system, cellobiose-specific IIC component [K02761]
  YYK_01950: phosphotransferase system, mannose/fructose-specific component IIA [K02793; EC 2.7.1.191]
  YYK_07590: PTS system mannost-specific transporter subunits IIAB [K02794; EC 2.7.1.191]
  YYK_01935: phosphotransferase system, mannose/fructose/N-acetylgalactosamine-specific component IIB [K02794; EC 2.7.1.191]
  YYK_01940: phosphotransferase system, mannose/fructose/N-acetylgalactosamine-specific component IIC [K02795]
  YYK_07595: PTS system mannose-specific transporter subunit IIC [K02795]
  YYK_01945: PTS system mannose family IID component protein [K02796]
  YYK_07600: PTS system mannose family transporter subunit IID [K02796]
  YYK_05035: phosphotransferase system, mannose/fructose-specific component IIA [K02744; EC 2.7.1.-]
  YYK_05025: PTS system N-acetylgalactosamine-specific transporter subunit IIB [K02745; EC 2.7.1.-]
  YYK_05020: PTS system N-acetylgalactosamine-specific transporter subunit IIC [K02746]
  YYK_05015: PTS system N-acetylgalactosamine-specific transporter subunit IID [K02747]
  YYK_08905: PTS system ascorbate-specific transporter subunit IIA [K02821; EC 2.7.1.194]
  YYK_00810: PTS system galactitol-specific transporter subunit IIB [K02822; EC 2.7.1.194]
  YYK_08910: PTS system ascorbate-specific transporter subunit IIB [K02822; EC 2.7.1.194]
  ulaA (YYK_00815): PTS system ascorbate-specific transporter subunit IIC [K03475]
  YYK_08915: PTS system ascorbate-specific transporter subunit IIC [K03475]
  YYK_03675: phosphotransferase system, fructose-specific IIC component [K02770; EC 2.7.1.202]
  YYK_03670: fructose-1-phosphate kinase-like protein [K00882; EC 2.7.1.56]
